iAB_RBC_283 (z-haiman/iRBC_GEM), a genome-scale metabolic model of an organism or community that the file does not name: subsystems with one or two reactions
The model file names no subsystems; reactions are grouped by the subsystem or pathway that their identifiers have in BiGG, VMH, KEGG or MetaCyc, so a group may be only a fragment of its pathway.

Murein Recycling
1. N-acetylglucosamine kinase, EC 2.7.1.59
   N-Acetyl-D-glucosamine + ATP → N-Acetyl-D-glucosamine 6-phosphate + ADP + H+  (cytosol)
   Genes: NAGK

Riboflavin metabolism
1. FAD diphosphatase, EC 3.6.1.18, 3.6.1.9
   Flavin adenine dinucleotide oxidized + H2O → AMP + FMN + 2 H+  (cytosol)
   Genes: ENPP1
2. Acid phosphatase (FMN), EC 3.1.3.102, 3.1.3.2
   FMN + H2O → Phosphate + Riboflavin  (cytosol)
   Genes: ACP1 or ACP1 or ACP1

ROS Detoxification
1. Catalase, EC 1.11.1.21, 1.11.1.6
   2 Hydrogen peroxide → 2 H2O + O2  (cytosol)
   Genes: CAT

Nucleotides
1. Adenosine monophosphate deaminase, EC 3.5.4.17, 3.5.4.6
   AMP + H2O + H+ → IMP + Ammonium  (cytosol)
   Genes: AMPD3
2. Ap4A hydrolase, asymmetrically, EC 3.6.1.61, 3.6.1.17
   P1,P4-Bis(5'-adenosyl) tetraphosphate + H2O → AMP + ATP + 2 H+  (cytosol)
   Genes: NUDT2 or NUDT2 or NUDT2

Urea cycle/amino group metabolism
1. Arginase, EC 3.5.3.1
   L-Arginine + H2O → Ornithine + Urea  (cytosol)
   Genes: ARG1
2. Spermine synthase, EC 2.5.1.22, 2.5.1.16
   S-Adenosylmethioninamine + Spermidine → 5-Methylthioadenosine + H+ + Spermine  (cytosol)
   Genes: SMS

'
1. Demand NADH, EC 1.8.1.15
   Nicotinamide adenine dinucleotide - reduced → H+ + Nicotinamide adenine dinucleotide  (cytosol)

Methionine Salvage
1. Enolase-phosphatase E1, EC 3.1.3.77
   2,3-diketo-5-methylthio-1-phosphopentane + H2O → 1,2-Dihydroxy-5-(methylthio)pent-1-en-3-one + Phosphate  (cytosol)
   Genes: ENOPH1
2. 1;2-dihydroxy-3-keto-5-methylthiopentene dioxygenase, EC 1.13.11.54
   1,2-Dihydroxy-5-(methylthio)pent-1-en-3-one + O2 → 2-keto-4-methylthiobutyrate + Formate + 2 H+  (cytosol)
   Genes: ADI1

Butanoate metabolism
1. HCO3 equilibration reaction, EC 4.2.1.1
   CO2 + H2O ⇌ H+ + Bicarbonate  (cytosol)
   Genes: CA1 or CA2 or CA3

Galactose metabolism
1. D-Galactose:NADP+ 1-oxidoreductase, EC 1.1.1.21
   D-Galactose + H+ + Nicotinamide adenine dinucleotide phosphate - reduced ⇌ Galactitol + Nicotinamide adenine dinucleotide phosphate  (cytosol)
   Genes: AKR1B1 or AKR1A1 or AKR1A1
2. Galactose 1 phosphate uridylyltransferase, EC 2.7.7.10, 2.7.7.64
   Alpha-D-Galactose 1-phosphate + H+ + UTP ⇌ Diphosphate + UDPgalactose  (cytosol)
   Genes: GALT or GALT or GALT

Glutamate metabolism
1. Glutamine synthetase, EC 6.3.1.2
   ATP + L-Glutamate + Ammonium → ADP + L-Glutamine + H+ + Phosphate  (cytosol)
   Genes: GLUL

EICOSANOID METABOLISM
1. Leukotriene A-4 hydrolase, EC 3.3.2.6
   H2O + Leukotriene A4 cytosol → Leukotriene B4(1-)  (cytosol)
   Genes: LTA4H

Ascorbate and aldarate metabolism
1. Glutathione dehydrogenase (dehydroascorbate reductase), EC 1.8.5.1
   Dehydroascorbate + 2 Reduced glutathione → L-Ascorbate + Oxidized glutathione  (cytosol)

Anaplerotic Reactions
1. Malic enzyme (NADP), EC 1.1.1.40
   L-Malate + Nicotinamide adenine dinucleotide phosphate → CO2 + Nicotinamide adenine dinucleotide phosphate - reduced + Pyruvate  (cytosol)
   Genes: ME1
2. Inorganic diphosphatase, EC 3.6.1.1
   H2O + Diphosphate → H+ + 2 Phosphate  (cytosol)
   Genes: PPA2 or PPA2 or PPA2 or PPA2

Tyrosine, Tryptophan, and Phenylalanine Metabolism
1. Phenylalanine transaminase, EC 2.6.1.57, 2.6.1.5, 2.6.1.9, 2.6.1.1
   2-Oxoglutarate + L-Phenylalanine ⇌ L-Glutamate + Phenylpyruvate  (cytosol)
   Genes: GOT1

Histidine metabolism
1. Phosphoribosylpyrophosphate synthetase, EC 2.7.6.1
   ATP + Alpha-D-Ribose 5-phosphate ⇌ AMP + H+ + 5-Phospho-alpha-D-ribose 1-diphosphate  (cytosol)
   Genes: PRPS1 or PRPS1L1 or PRPS1L1

Vitamin B6 metabolism
1. Pyridoxal dehydrogenase, EC 1.2.3.8
   H2O + O2 + Pyridoxal → 4-Pyridoxate + Hydrogen peroxide  (cytosol)
   Genes: AOX1